Path2Models BMID000000142115: Taurine and hypotaurine metabolism
Organism: Pseudomonas stutzeri CCUG 29243
5 reactions and 8 genes.
The model assigns no subsystems; reactions are grouped by the KEGG pathway of their KEGG reaction, so a group may be only a fragment of its pathway. Arrows are two-way because the pipeline did not curate directions.

1. L-glutamate:NAD+ oxidoreductase (deaminating) (MNXR32818_i), EC 1.4.1.2, 1.4.1.3, 1.4.1.4
   H2O + NAD(+) + L-glutamate <-> H(+) + NADH(2-) + NH4(+) + 2-oxoglutarate  (intracellular)
   Genes: A458_12720 or A458_17095 or A458_18570 or A458_18575

2. L-Alanine:NAD+ oxidoreductase (deaminating) (MNXR621_i), EC 1.4.1.1
   H2O + L-alanine zwitterion + NAD(+) <-> H(+) + NADH(2-) + NH4(+) + pyruvate  (intracellular)
   Genes: A458_13455

3. acetyl-CoA:phosphate acetyltransferase (MNXR4502_i), EC 2.3.1.8
   CoA + acetyl phosphate(2-) <-> acetyl-CoA(4-) + phosphate  (intracellular)
   Genes: A458_16125

4. (5-L-glutamyl)-peptide:taurine 5-glutamyltransferase (MNXR59275_i), EC 2.3.2.2
   taurine + (5-L-Glutamyl)-peptide <-> a peptide + 5-Glutamyl-taurine  (intracellular)
   Genes: A458_01280

5. ATP:acetate phosphotransferase (MNXR390_i), EC 2.7.2.1, 2.7.2.15
   acetyl phosphate(2-) + ADP <-> acetate + ATP  (intracellular)
   Genes: A458_16120

Genes: A458_12720, A458_17095, A458_18570, A458_18575, A458_16125, A458_01280, A458_16120, A458_13455